Glycolysis in an organism or community that the file does not name
Subsystem of modelTryMod (ZenglerLab/Thauera), a genome-scale metabolic model of an organism or community that the file does not name. It holds 5 reactions and 6 genes.

- D-Fructose 1,6-bisphosphate <=> Dihydroxyacetone phosphate + Glyceraldehyde 3-phosphate in the cytosol. Fructose-bisphosphate aldolase (EC 4.1.2.13), encoded by TMZ1T_RS07325.
- D-Gluconate [periplasm] + FAD [cytosol] <=> FADH2 [cytosol] + 2-Dehydro-D-gluconate [periplasm]. GADktpp (EC 1.1.99.3), encoded by TMZ1T_RS05085.
- NAD+ + L-Malate => Pyruvate + NADH + CO2 in the cytosol. Malic enzyme (NAD) (EC 1.1.1.38, 1.1.1.39), encoded by (TMZ1T_RS05345) or (TMZ1T_RS07785).
- NADPH + 6-Phospho-2-dehydro-D-gluconate <=> 2 H+ + NADP+ + 6-Phospho-D-gluconate in the cytosol. Phosphogluconate 2 dehydrogenase (EC 1.1.1.43), encoded by TMZ1T_RS05605.
- D-Glucose 1-phosphate <=> D-Glucose 6-phosphate in the cytosol. Phosphoglucomutase (EC 5.4.2.2, 5.4.2.5, 5.4.2.8), encoded by TMZ1T_RS05900.